Nitrotoluene degradation in Cupriavidus gilardii
Subsystem of 82541.19 (emmamglass/ProbioticsAndWomensHealth), a genome-scale metabolic model of Cupriavidus gilardii. It holds 4 reactions and 5 genes.
The model file names no subsystems; reactions are grouped by the subsystem or pathway that their identifiers have in BiGG, VMH, KEGG or MetaCyc, so a group may be only a fragment of its pathway.
Identifiers like theh:G7079_00525 are KEGG genes, often of other species, which seem to stand in for this genome's matching genes.

1. rxn07804, EC 1.-.-.-
   Trinitrotoluene + 2 NADPH + 2 H+ <-> 4-Hydroxylamino-2,6-dinitrotoluene + H2O + 2 NADP  (cytosol)
   Genes: theh:G7079_00525 or pacr:FXN63_02175 or rpj:N234_12895 or cgd:CR3_2202

2. rxn07807, EC 1.-.-.-
   2 NADH + 2 H+ + Trinitrotoluene <-> H2O + 2 NAD + 4-Hydroxylamino-2,6-dinitrotoluene  (cytosol)
   Genes: theh:G7079_00525 or pacr:FXN63_02175 or rpj:N234_12895 or cgd:CR3_2202

3. rxn07832, EC 1.-.-.-
   2 NADH + 2 H+ + Trinitrotoluene <-> 2-Hydroxylamino-4,6-dinitrotoluene + H2O + 2 NAD  (cytosol)
   Genes: theh:G7079_00525 or pacr:FXN63_02175 or rpj:N234_12895 or cgd:CR3_2202

4. acetyl-CoA:2,4-diamino-6-nitrotoluene N-acetyltransferase, EC 2.3.1.5
   2,4-Diamino-6-nitrotoluene + Acetyl-CoA -> 4-Acetamido-2-amino-6-nitrotoluene + CoA  (cytosol)
   Genes: mthd:A3224_07940